Aminoacyl-tRNA biosynthesis in Salmonella enterica subsp. enterica serovar Typhimurium str. T000240
Subsystem of Path2Models BMID000000141853, a genome-scale metabolic model of Salmonella enterica subsp. enterica serovar Typhimurium str. T000240. It holds 23 reactions and 53 genes.
The model assigns no subsystems; reactions are grouped by the KEGG pathway of their KEGG reaction, so a group may be only a fragment of its pathway. Arrows are two-way because the pipeline did not curate directions.

reaction | equation | compartment | EC | gene rule | PMID
selenophosphate:L-seryl-tRNASec selenium transferase | H(+) + phosphate + L-selenocysteinyl-tRNA(Sec) ⇌ selenophosphate + L-seryl-tRNA(Sec) | intracellular | 2.9.1.1 | STMDT12_C37400 or STMDT12_C38250 or STMDT12_C45730 or MetaCyc_GH9O_4565_MONOMER | -
L-serine:tRNASec ligase (AMP-forming) | H(+) + ATP + L-serine + tRNA(Sec) ⇌ diphosphate(3-) + AMP + L-seryl-tRNA(Sec) | intracellular | 6.1.1.11 | STMDT12_C09820 or MetaCyc_GH9O_2555_MONOMER | -
L-glutamate:tRNA(Glu) ligase (AMP-forming) | ATP + L-glutamate + tRNA(Glu) ⇌ diphosphate(3-) + AMP + L-glutamyl-tRNA(Glu) | intracellular | 6.1.1.17, 6.1.1.24 | STMDT12_C24360 or MetaCyc_GH9O_541_MONOMER | -
L-Isoleucine:tRNA(Ile) ligase (AMP-forming) | H(+) + diphosphate(3-) + AMP + L-isoleucyl-tRNA(Ile) ⇌ L-isoleucine zwitterion + ATP + tRNA(Ile) | intracellular | 6.1.1.5 | STMDT12_C00470 or MetaCyc_GH9O_55_MONOMER | -
L-Asparagine:tRNA(Asn) ligase (AMP-forming) | H(+) + diphosphate(3-) + AMP + Asn-tRNA(Asn) ⇌ L-asparagine zwitterion + ATP + tRNA(Asn) | intracellular | 6.1.1.22 | STMDT12_C10170 or MetaCyc_GH9O_2508_MONOMER | -
L-Histidine:tRNA(His) ligase (AMP-forming) | H(+) + diphosphate(3-) + AMP + L-histidyl-tRNA(His) ⇌ L-histidine zwitterion + ATP + tRNA(His) | intracellular | 6.1.1.21 | STMDT12_C25400 or MetaCyc_GH9O_417_MONOMER | -
L-Phenylalanine:tRNA(Ala) ligase (AMP-forming) | H(+) + diphosphate(3-) + AMP + L-phenylalanyl-tRNA(Phe) ⇌ ATP + tRNA(Phe) + L-phenylalanine | intracellular | 6.1.1.20 | STMDT12_C13530 or STMDT12_C13540 or MetaCyc_GH9O_1996_MONOMER or MetaCyc_GH9O_1997_MONOMER | -
L-Arginine:tRNA(Arg) ligase (AMP-forming) | 2 H(+) + diphosphate(3-) + AMP + Arg-tRNA(Arg) ⇌ ATP + L-argininium(1+) + tRNA(Arg) | intracellular | 6.1.1.19 | STMDT12_C19340 or MetaCyc_GH9O_1251_MONOMER | -
L-Glutamine:tRNA(Gln) ligase (AMP-forming) | H(+) + diphosphate(3-) + AMP + Gln-tRNA(Gln) ⇌ ATP + L-glutamine zwitterion + tRNA(Gln) | intracellular | 6.1.1.18 | STMDT12_C07420 or MetaCyc_GH9O_2852_MONOMER | -
L-Cysteine:tRNA(Cys) ligase (AMP-forming) | H(+) + ATP + L-cysteine zwitterion + tRNA(Cys) ⇌ diphosphate(3-) + AMP + L-cysteinyl-tRNA(Cys) | intracellular | 6.1.1.16 | STMDT12_C06010 or MetaCyc_GH9O_3020_MONOMER | -
glycine:tRNA(Gly) ligase (AMP-forming) | H(+) + diphosphate(3-) + AMP + glycyl-tRNA(Gly) ⇌ glycine + ATP + tRNA(Gly) | intracellular | 6.1.1.14 | STMDT12_C37120 or STMDT12_C37130 or MetaCyc_GH9O_4527_MONOMER or MetaCyc_GH9O_4528_MONOMER | -
L-Aspartate:tRNA(Asp) ligase (AMP-forming) | ATP + L-aspartate(1-) + tRNA(Asp) ⇌ diphosphate(3-) + AMP + L-aspartyl-tRNA(Asn) | intracellular | 6.1.1.12, 6.1.1.23 | STMDT12_C19260 or MetaCyc_GH9O_1261_MONOMER | -
L-Serine:tRNA(Ser) ligase (AMP-forming) | H(+) + diphosphate(3-) + AMP + L-seryl-tRNA(Ser) ⇌ ATP + L-serine + tRNA(Ser) | intracellular | 6.1.1.11 | STMDT12_C09820 or MetaCyc_GH9O_2555_MONOMER | -
L-Methionine:tRNAMet ligase (AMP-forming) | H(+) + diphosphate(3-) + AMP + Met-tRNA(Met) ⇌ ATP + L-methionine zwitterion + tRNA(Met) | intracellular | 6.1.1.10 | STMDT12_C21760 or MetaCyc_GH9O_864_MONOMER | -
L-Valine:tRNAVal ligase (AMP-forming) | H(+) + diphosphate(3-) + AMP + L-valyl-tRNA(Val) ⇌ L-valine zwitterion + ATP + tRNA(Val) | intracellular | 6.1.1.9 | STMDT12_C46030 or MetaCyc_GH9O_5622_MONOMER | -
L-Alanine:tRNA(Ala) ligase (AMP-forming) | H(+) + diphosphate(3-) + AMP + Ala-tRNA(Ala) ⇌ ATP + L-alanine zwitterion + tRNA(Ala) | intracellular | 6.1.1.7 | STMDT12_C28760 or MetaCyc_GH9O_3505_MONOMER | -
L-Lysine:tRNALys ligase (AMP-forming) | H(+) + ATP + L-lysinium(1+) + MNXM95609 ⇌ diphosphate(3-) + AMP + L-lysyl-tRNA(Lys) | intracellular | 6.1.1.6 | STMDT12_C30920 or STMDT12_C44760 or MetaCyc_GH9O_3777_MONOMER or MetaCyc_GH9O_5464_MONOMER | -
L-Leucine:tRNA(Leu) ligase (AMP-forming) | H(+) + diphosphate(3-) + AMP + Leu-tRNA(Leu) ⇌ L-leucine zwitterion + ATP + tRNA(Leu) | intracellular | 6.1.1.4 | STMDT12_C07110 or MetaCyc_GH9O_2895_MONOMER | -
L-Threonine:tRNA(Thr) ligase (AMP-forming) | H(+) + diphosphate(3-) + AMP + L-threonyl-tRNA(Thr) ⇌ L-threonine zwitterion + ATP + tRNA(Thr) | intracellular | 6.1.1.3 | STMDT12_C13490 or MetaCyc_GH9O_2002_MONOMER | -
L-Tryptophan -tRNA(Trp) ligase (AMP-forming) | H(+) + diphosphate(3-) + AMP + L-tryptophyl-tRNA(Trp) ⇌ ATP + tRNA(Trp) + L-tryptophan zwitterion | intracellular | 6.1.1.2 | STMDT12_C35360 or STMDT12_C46360 or MetaCyc_GH9O_4321_MONOMER or MetaCyc_GH9O_5660_MONOMER | -
L-Tyrosine:tRNA(Tyr) ligase (AMP-forming) | H(+) + diphosphate(3-) + AMP + L-tyrosyl-tRNA(Tyr) ⇌ ATP + L-tyrosine zwitterion + tRNA(Tyr) | intracellular | 6.1.1.1 | STMDT12_C14630 or MetaCyc_GH9O_1869_MONOMER | -
L-proline:tRNA(Pro) ligase (AMP-forming) | H(+) + diphosphate(3-) + AMP + L-prolyl-tRNA(Pro) ⇌ L-proline + ATP + tRNA(Pro) | intracellular | 6.1.1.15 | STMDT12_C02440 or MetaCyc_GH9O_307_MONOMER | -
10-Formyltetrahydrofolate:L-methionyl-tRNA N-formyltransferase | (6S)-5,6,7,8-tetrahydrofolate + N-formylmethionyl-tRNA(fMet) ⇌ 10-formyltetrahydrofolate(2-) + Met-tRNA(Met) | intracellular | 2.1.2.9 | STMDT12_C34610 | -